One subsystem of 2420308.3 (emmamglass/PATHGENN), a genome-scale metabolic model of Streptococcus sp. FDAARGOS_520: 14 reactions and 15 genes.
The model file names no subsystems; reactions are grouped by the subsystem or pathway that their identifiers have in BiGG, VMH, KEGG or MetaCyc, so a group may be only a fragment of its pathway.
The model names genes by KEGG entries, such as bsto:C0V70_03435. These are probably homologs, not this organism's own genes.

1. Caffeoyl-CoA O-methyltransferase, EC 2.1.1.104
   S-Adenosyl-L-methionine + Caffeoyl-CoA <=> S-Adenosyl-homocysteine + H+ + Feruloyl-CoA  (cytosol)
   Genes: bsto:C0V70_03435

2. 2-hydroxy-6-ketononotrienedioate hydrolase, EC 3.7.1.-, 3.7.1.14
   2-Hydroxy-6-ketononatrienedioate + H2O => Fumarate + Oxopent-4-enoate + H+  (cytosol)
   Genes: bww:bwei_1512

3. 2-oxopent-4-enoate hydratase, EC 4.2.1.80
   Oxopent-4-enoate + H2O <=> 4-Hydroxy-2-oxovalerate  (cytosol)
   Genes: ebw:BWG_0239

4. 2-Hydroxy-6-Oxonona-2,4-Diene-1,9-Dioate Succinylhydrolase, EC 3.7.1.-, 3.7.1.14
   2-Hydroxy-6-oxonona-2,4-diene-1,9-dioate + H2O => Succinate + H+ + Oxopent-4-enoate  (cytosol)
   Genes: bww:bwei_1512

5. Phenylalanine Transaminase, EC 2.6.1.1, 2.6.1.5, 2.6.1.57
   L-Glutamate + Phenylpyruvate <=> 2-Oxoglutarate + L-Phenylalanine  (cytosol)
   Genes: mdv:C5Q96_00430

6. 2-phenylacetamide amidohydrolase, EC 3.5.1.4
   2-Phenylacetamide + H2O + H+ <=> NH3 + PACT  (cytosol)
   Genes: sag:SAG1474 or lagg:B0E33_10030 or sag:SAG1611

7. Phenylacetate-Coa Ligase, EC 6.2.1.30
   PACT + ATP + CoA => Phenylacetyl-CoA + PPi + AMP + 2 H+  (cytosol)
   Genes: dba:Dbac_1405 or dwd:DSCW_47150

8. R09840, EC 3.1.2.-
   H2O + Phenylacetyl-CoA => 2-phenylacetate + CoA + H+  (cytosol)
   Genes: euc:EC1_17990

9. 3-Hydroxyadipyl-Coa Dehydrogenase, EC 1.1.1.157, 1.1.1.35
   (3S)-3-Hydroxyadipyl-CoA + NAD <=> 3-Oxoadipyl-CoA + NADH + H+  (cytosol)
   Genes: sag:SAG1673

10. Acetaldehyde Dehydrogenase (Acetylating), EC 1.2.1.10
   NAD + CoA + Acetaldehyde <=> NADH + Acetyl-CoA + H+  (cytosol)
   Genes: sag:SAG0053

11. N-Benzoylglycine amidohydrolase, EC 3.5.1.32
   Hippurate + H2O <=> Glycine + Benzoate  (cytosol)
   Genes: hrb:Hrubri_3191

12. trans-Cinnamate,NADH:oxygen oxidoreductase (2,3-hydroxylating), EC 1.14.12.19
   (E)-Cinnamate + NADH + O2 + H+ => cis-3-(3-Carboxyethenyl)-3,5-cyclohexadiene-1,2-diol + NAD  (cytosol)
   Genes: labt:FIU93_08995

13. 3-phenylpropanoate,NADH:oxygen oxidoreductase (2,3-hydroxylating), EC 1.14.12.19
   Phenylpropanoate + NADH + O2 + H+ => cis-3-(3-carboxyethyl)-3,5-cyclohexadiene-1,2-diol + NAD  (cytosol)
   Genes: labt:FIU93_08995

14. 2,3-Dehydroadipyl-Coa Hydratase, EC 4.2.1.17
   (3S)-3-Hydroxyadipyl-CoA <=> 5-Carboxy-2-pentenoyl-CoA + H2O  (cytosol)
   Genes: dex:HWD60_13890

Subsystem: Phenylalanine metabolism